# Glyoxylate and dicarboxylate metabolism - Clostridium botulinum F Langeland
KEGG pathway cbf00630
Organism: Clostridium botulinum F Langeland (Prokaryotes > Bacteria > Clostridia > Clostridium)
Projected from a reference pathway through KEGG orthologs, so not all of it need apply to this organism.
Class: Metabolism > Carbohydrate metabolism

[Reactions]
- Acetyl-CoA => Acetoacetyl-CoA. 2 Acetyl-CoA <=> CoA + Acetoacetyl-CoA (R00238, EC 2.3.1.9). Catalysed by acetyl-CoA C-acetyltransferase: CLI_3339.
- Glycine => L-Serine. 5,10-Methylenetetrahydrofolate + Glycine + H2O <=> Tetrahydrofolate + L-Serine (R00945, EC 2.1.2.1). Catalysed by glycine hydroxymethyltransferase: glyA (CLI_2658).
- Glycine => Ammonia. Glycine + Tetrahydrofolate + NAD+ <=> 5,10-Methylenetetrahydrofolate + Ammonia + CO2 + NADH + H+ (R01221, EC 1.4.1.27). Catalysed by glycine cleavage system P protein (glycine dehydrogenase) subunit 1: gcvPA (CLI_0767); glycine cleavage system P protein (glycine dehydrogenase) subunit 2: CLI_0768; dihydrolipoyl dehydrogenase: acoL (CLI_1711), lpdA (CLI_0769); glycine cleavage system T protein (aminomethyltransferase): gcvT (CLI_0765); glycine cleavage system H protein: gcvH (CLI_0766).
- Citrate <=> cis-Aconitate. Citrate <=> cis-Aconitate + H2O (R01325, EC 4.2.1.3). Catalysed by aconitate hydratase: CLI_0503.
- cis-Aconitate <=> Isocitrate. Isocitrate <=> cis-Aconitate + H2O (R01900, EC 4.2.1.3). Catalysed by aconitate hydratase: CLI_0503.
- Oxalate => Formate. Oxalate <=> Formate + CO2 (R00522, EC 4.1.1.2). Catalysed by oxalate decarboxylase: oxdD (CLI_0942).
- L-Glutamate => L-Glutamine. ATP + L-Glutamate + Ammonia <=> ADP + Orthophosphate + L-Glutamine (R00253, EC 6.3.1.2). Catalysed by glutamine synthetase: CLI_3785.
- D-Glycerate => 2-Phospho-D-glycerate. D-Glycerate + ATP <=> 2-Phospho-D-glycerate + ADP (R08572, EC 2.7.1.165). Catalysed by glycerate 2-kinase: glxK (CLI_2283).
- 4-Hydroxy-2-oxoglutarate <=> Pyruvate + Glyoxylate (R00470, EC 4.1.3.42). Catalysed by 2-dehydro-3-deoxyphosphogluconate aldolase / (4S)-4-hydroxy-2-oxoglutarate aldolase: eda (CLI_0365).

[Modules complete in this genome]
- Glycine cleavage system (M00621)
